One subsystem of Lactobacillus rhamnosus strain Lrh21 (Tjmoutinho/Lactobacillus), a genome-scale metabolic model of Lacticaseibacillus rhamnosus: 7 reactions and 5 genes.
The model file names no subsystems; reactions are grouped by the subsystem or pathway that their identifiers have in BiGG, VMH, KEGG or MetaCyc, so a group may be only a fragment of its pathway.

1. UDP-N-acetylmuramoyl-L-alanyl-D-glutamate:L-lysine gamma-ligase (ADP-forming), EC 6.3.2.7
   ATP + L-Lysine + UDP-N-acetylmuramoyl-L-alanyl-D-glutamate <-> ADP + Phosphate + H+ + UDP-N-acetylmuramoyl-L-alanyl-D-glutamyl-L-lysine  (cytosol)
   Genes: 47715_._161_._peg_._2591

2. Undecaprenyl-diphosphate phosphohydrolase, EC 3.6.1.27
   H2O + Bactoprenyl diphosphate -> Phosphate + 2 H+ + Undecaprenylphosphate  (cytosol)
   Genes: 47715_._161_._peg_._709

3. UDPMurAc(oyl-L-Ala-D-gamma-Glu-L-Lys-D-Ala-D-Ala):undecaprenyl-phosphate phospho-N-acetylmuramoyl-pentapeptide-transferase, EC 2.7.8.13
   Undecaprenylphosphate + UDPMurAc(oyl-L-Ala-D-gamma-Glu-L-Lys-D-Ala-D-Ala) <-> UMP + MurAc(oyl-L-Ala-D-gamma-Glu-L-Lys-D-Ala-D-Ala)-diphospho- undecaprenol  (cytosol)
   Genes: 47715_._161_._peg_._2663

4. UDP-N-acetylmuramoyl-L-alanyl-gamma-D-glutamyl-meso-2,6-diaminopimeloyl-D-alanyl-D-alanine:undecaprenyl-phosphate phospho-N-acetylmuramoyl-pentapeptide-transferase, EC 2.7.8.13
   Undecaprenylphosphate + UDP-N-acetylmuramoyl-L-alanyl-D-glutamyl-6-carboxy-L-lysyl-D-alanyl- D-alanine <-> UMP + Undecaprenyl-diphospho-N-acetylmuramoyl-L-alanyl-D-glutamyl-meso-2-6-diaminopimeloyl-D-alanyl-D-alanine  (cytosol)
   Genes: 47715_._161_._peg_._2663

5. UDP-N-acetyl-D-glucosamine:undecaprenyl-diphospho-N-acetylmuramoyl-L-alanyl-gamma-D-glutamyl-meso-2,6-diaminopimeloyl-D-alanyl-D-alanine 4-beta-N-acetylglucosaminlytransferase, EC 2.4.1.227
   UDP-N-acetylglucosamine + Undecaprenyl-diphospho-N-acetylmuramoyl-L-alanyl-D-glutamyl-meso-2-6-diaminopimeloyl-D-alanyl-D-alanine <-> UDP + Undecaprenyl-diphospho-N-acetylmuramoyl--N-acetylglucosamine-L-ala-D-glu-meso-2-6-diaminopimeloyl-D-ala-D-ala  (cytosol)
   Genes: 47715_._161_._peg_._2661

6. UDP-N-acetyl-D-glucosamine:N-acetyl-alpha-D-muramyl(oyl-L-Ala-gamma-D-Glu-L-Lys-D-Ala-D-Ala)-diphosphoundecaprenol 4-beta-N-acetylglucosaminlytransferase, EC 2.4.1.227
   UDP-N-acetylglucosamine + MurAc(oyl-L-Ala-D-gamma-Glu-L-Lys-D-Ala-D-Ala)-diphospho- undecaprenol <-> UDP + Undecaprenyl-diphospho-N-acetylmuramoyl-(N-acetylglucosamine)-L-alanyl-gamma-D-glutamyl-L-lysyl-D-alanyl-D-alanine  (cytosol)
   Genes: 47715_._161_._peg_._2661

7. Undecaprenyl-diphospho-N-acetylmuramoyl-(N-acetylglucosamine)-L-alanyl-gamma-D-glutamyl-L-lysyl-D-alanyl-D-alanine:ammonia ligase (ADP-forming), EC 6.3.5.-
   ATP + NH3 + Undecaprenyl-diphospho-N-acetylmuramoyl-(N-acetylglucosamine)-L-alanyl-gamma-D-glutamyl-L-lysyl-D-alanyl-D-alanine -> ADP + Phosphate + H+ + Undecaprenyl-diphospho-N-acetylmuramoyl-(N-acetylglucosamine)-L-alanyl-D-isoglutaminyl-L-lysyl-D-alanyl-D-alanine  (cytosol)
   Genes: 47715_._161_._peg_._187

Subsystem: Peptidoglycan biosynthesis